Cardiolipin Biosynthesis CL(18:2(9Z,12Z)/20:0/20:0/20:3(8Z,11Z,14Z)) (SMP0085363, PW086381)

Organism: Caenorhabditis elegans
Category: Metabolite Pathway / Metabolic

Summary
Cardiolipin (CL) is an important component of the inner mitochondrial membrane where it constitutes about 20% of the total lipid composition. It is essential for the optimal function of numerous enzymes that are involved in mitochondrial energy metabolism (Wikipedia). Cardiolipin biosynthesis occurs mainly in the mitochondria, but there also exists an alternative synthesis route for CDP-diacylglycerol that takes place in the endoplasmic reticulum. This second route may supplement this pathway. All membrane-localized enzymes are coloured dark green in the image. First, dihydroxyacetone phosphate (or glycerone phosphate) from glycolysis is used by the cytosolic enzyme glycerol-3-phosphate dehydrogenase [NAD(+)] to synthesize sn-glycerol 3-phosphate. Second, the mitochondrial outer membrane enzyme glycerol-3-phosphate acyltransferase esterifies an acyl-group to the sn-1 position of sn-glycerol 3-phosphate to form 1-acyl-sn-glycerol 3-phosphate (lysophosphatidic acid or LPA). Third, the enzyme 1-acyl-sn-glycerol-3-phosphate acyltransferase converts LPA into phosphatidic acid (PA or 1,2-diacyl-sn-glycerol 3-phosphate) by esterifying an acyl-group to the sn-2 position of the glycerol backbone. PA is then transferred to the inner mitochondrial membrane to continue cardiolipin synthesis. Fourth, magnesium-dependent phosphatidate cytidylyltransferase catalyzes the conversion of PA into CDP-diacylglycerol. Fifth, CDP-diacylglycerol--glycerol-3-phosphate 3-phosphatidyltransferase synthesizes phosphatidylglycerophosphate (PGP). Sixth, phosphatidylglycerophosphatase and protein-tyrosine phosphatase dephosphorylates PGP to form phosphatidylglycerol (PG). Last, cardiolipin synthase catalyzes the synthesis of cardiolipin by transferring a phosphatidyl group from a second CDP-diacylglycerol to PG.

Reactions
1. NADH + Dihydroxyacetone phosphate + Hydrogen Ion => NAD + Glycerol 3-phosphate; catalyst: Glycerol-3-phosphate dehydrogenase [NAD(+)], cytoplasmic (gpdh-2)
2. Linoleoyl-CoA + Glycerol 3-phosphate => Coenzyme A + LPA(18:2(9Z,12Z)/0:0); catalyst: Probable glycerol-3-phosphate acyltransferase, mitochondrial (acl-6)
3. Eicosanoyl-CoA + LPA(18:2(9Z,12Z)/0:0) => Coenzyme A + PA(18:2(9Z,12Z)/20:0); catalyst: Putative 1-acyl-sn-glycerol-3-phosphate acyltransferase acl-1 (acl-1)
4. Transport: PA(18:2(9Z,12Z)/20:0) [Mitochondrial Outer Membrane] => PA(18:2(9Z,12Z)/20:0) [Mitochondrial Inner Membrane]
5. PA(18:2(9Z,12Z)/20:0) + Cytidine triphosphate => CDP-DG(18:2(9Z,12Z)/20:0) + Pyrophosphate; catalyst: Phosphatidate cytidylyltransferase (cdgs-1); EC 2.7.7.41
6. CDP-DG(18:2(9Z,12Z)/20:0) + Glycerol 3-phosphate => PGP(18:2(9Z,12Z)/20:0) + Cytidine monophosphate; catalyst: CDP-diacylglycerol--glycerol-3-phosphate 3-phosphatidyltransferase (pgs-1); EC 2.7.8.5
7. PGP(18:2(9Z,12Z)/20:0) + Water => PG(18:2(9Z,12Z)/20:0) + Phosphate; catalyst: Uncharacterized protein (F13D11.3)
8. PG(18:2(9Z,12Z)/20:0) + CDP-DG(20:0/20:3(8Z,11Z,14Z)) => Cytidine monophosphate + CL(18:2(9Z,12Z)/20:0/20:0/20:3(8Z,11Z,14Z)); catalyst: Probable cardiolipin synthase (CMP-forming) (crls-1)

Linked pathways
Glycolysis via Dihydroxyacetone phosphate

Proteins
Probable glycerol-3-phosphate dehydrogenase 2 (gpdh-2, P34517); Probable cardiolipin synthase (CMP-forming) (crls-1, O01916); Uncharacterized protein (F13D11.3, Q19388); CDP-diacylglycerol--glycerol-3-phosphate 3-phosphatidyltransferase (pgs-1, Q9BL79); Phosphatidate cytidylyltransferase (cdgs-1, P53439); Putative 1-acyl-sn-glycerol-3-phosphate acyltransferase acl-1 (acl-1, Q93841); Probable glycerol-3-phosphate acyltransferase, mitochondrial (acl-6, Q22949)

Metabolites
CDP-DG(18:2(9Z,12Z)/20:0); CDP-DG(20:0/20:3(8Z,11Z,14Z)); CL(18:2(9Z,12Z)/20:0/20:0/20:3(8Z,11Z,14Z)); Coenzyme A; Cytidine monophosphate; Cytidine triphosphate; Dihydroxyacetone phosphate; Eicosanoyl-CoA; Glycerol 3-phosphate; Hydrogen Ion; LPA(18:2(9Z,12Z)/0:0); Linoleoyl-CoA; NAD; NADH; PA(18:2(9Z,12Z)/20:0); PG(18:2(9Z,12Z)/20:0); PGP(18:2(9Z,12Z)/20:0); Phosphate; Pyrophosphate; Water

References
PMID 22409430, PMID 28978773, PMID 26121959, PMID 7906398, PMID 9851916, PMID 24449268